Arginine and Proline Metabolism in Escherichia coli str. K-12 substr. MG1655
Subsystem of Result_E_coli_K12_iJO1366 (ankueken/SCC), a genome-scale metabolic model of Escherichia coli str. K-12 substr. MG1655. It holds 40 reactions and 41 genes.

1. acetylornithine deacetylase (ACODA), EC 3.5.1.16
   N2-Acetyl-L-ornithine + H2O => Acetate + Ornithine  (cytosol)
   Genes: argE

2. ornithine carbamoyltransferase (OCBT), EC 2.1.3.3
   Carbamoyl phosphate + Ornithine <=> L-Citrulline + H+ + Phosphate  (cytosol)
   Genes: argI or argF

3. argininosuccinate synthase (ARGSS), EC 6.3.4.5
   L-Aspartate + ATP + L-Citrulline => AMP + N(omega)-(L-Arginino)succinate + H+ + Diphosphate  (cytosol)
   Genes: argG

4. argininosuccinate lyase (ARGSL), EC 4.3.2.1
   N(omega)-(L-Arginino)succinate <=> L-Arginine + Fumarate  (cytosol)
   Genes: argH

5. arginine decarboxylase (ARGDC), EC 4.1.1.19
   L-Arginine + H+ => Agmatine + CO2  (cytosol)
   Genes: adiA

6. agmatinase (AGMT), EC 3.5.3.11
   Agmatine + H2O => Putrescine + Urea  (cytosol)
   Genes: speB

7. Putrescine Transaminase (PTRCTA), EC 2.6.1.29
   2-Oxoglutarate + Putrescine => 4-Aminobutanal + L-Glutamate  (cytosol)
   Genes: patA

8. Aminobutyraldehyde dehydrogenase (ABUTD), EC 1.2.1.19
   4-Aminobutanal + H2O + NAD+ => 4-Aminobutanoate + 2 H+ + NADH  (cytosol)
   Genes: patD

9. 4-aminobutyrate transaminase (ABTA), EC 2.6.1.19
   4-Aminobutanoate + 2-Oxoglutarate => L-Glutamate + Succinic semialdehyde  (cytosol)
   Genes: gabT or puuE

10. N-acetylglutamate synthase (ACGS), EC 2.3.1.1
   Acetyl-CoA + L-Glutamate => N-Acetyl-L-glutamate + CoA + H+  (cytosol)
   Genes: argA

11. acetylglutamate kinase (ACGK), EC 2.7.2.8
   N-Acetyl-L-glutamate + ATP => N-Acetyl-L-glutamyl 5-phosphate + ADP  (cytosol)
   Genes: argB

12. N-acetyl-g-glutamyl-phosphate reductase (AGPR), EC 1.2.1.38
   N-Acetyl-L-glutamate 5-semialdehyde + NADP+ + Phosphate <=> N-Acetyl-L-glutamyl 5-phosphate + H+ + NADPH  (cytosol)
   Genes: argC

13. acetylornithine transaminase (ACOTA), EC 2.6.1.11
   N2-Acetyl-L-ornithine + 2-Oxoglutarate <=> N-Acetyl-L-glutamate 5-semialdehyde + L-Glutamate  (cytosol)
   Genes: astC or argD

14. N-acetylornithine deacetylase (NACODA)
   N-Acetyl-L-glutamate 5-semialdehyde + H2O => Acetate + L-Glutamate 5-semialdehyde  (cytosol)
   Genes: argE

15. L-glutamate 5-semialdehyde dehydratase (spontaneous) (G5SADs)
   L-Glutamate 5-semialdehyde => 1-Pyrroline-5-carboxylate + H+ + H2O  (cytosol)
   Genes: none (spontaneous)

16. 1-pyrroline-5-carboxylate dehydrogenase (P5CD), EC 1.5.1.12
   1-Pyrroline-5-carboxylate + 2 H2O + NAD+ => L-Glutamate + H+ + NADH  (cytosol)
   Genes: putA

17. glutamate 5-kinase (GLU5K), EC 2.7.2.11
   ATP + L-Glutamate => ADP + L-Glutamate 5-phosphate  (cytosol)
   Genes: proB

18. glutamate-5-semialdehyde dehydrogenase (G5SD), EC 1.2.1.41
   L-Glutamate 5-phosphate + H+ + NADPH => L-Glutamate 5-semialdehyde + NADP+ + Phosphate  (cytosol)
   Genes: proA

19. pyrroline-5-carboxylate reductase (P5CR), EC 1.5.1.2
   1-Pyrroline-5-carboxylate + 2 H+ + NADPH => NADP+ + L-Proline  (cytosol)
   Genes: proC

20. Proline dehydrogenase (PROD2), EC 1.5.99.8
   FAD + L-Proline => 1-Pyrroline-5-carboxylate + FADH2 + H+  (cytosol)
   Genes: putA

21. gamma-hydroxybutyrate dehydrogenase (NADH) (GHBDHx), EC 1.1.1.61
   H+ + NADH + Succinic semialdehyde <=> gamma-hydroxybutyrate + NAD+  (cytosol)
   Genes: yihU

22. succinate-semialdehyde dehydrogenase (NAD) (SSALx), EC 1.2.1.24
   H2O + NAD+ + Succinic semialdehyde => 2 H+ + NADH + Succinate  (cytosol)
   Genes: sad

23. succinate-semialdehyde dehydrogenase (NADP) (SSALy), EC 1.2.1.16
   H2O + NADP+ + Succinic semialdehyde => 2 H+ + NADPH + Succinate  (cytosol)
   Genes: gabD or sad

24. spermidine synthase (SPMS), EC 2.5.1.16
   S-Adenosylmethioninamine + Putrescine => 5-Methylthioadenosine + H+ + Spermidine  (cytosol)
   Genes: speE

25. methylthioadenosine nucleosidase (MTAN), EC 3.2.2.16
   5-Methylthioadenosine + H2O => 5-Methylthio-D-ribose + Adenine  (cytosol)
   Genes: mtn

26. Glutathionylspermidine synthetase (GSPMDS), EC 6.3.1.8
   ATP + Reduced glutathione + Spermidine => ADP + Glutathionylspermidine + H+ + Phosphate  (cytosol)
   Genes: gss

27. Glutathionylspermidine amidase (GSPMDA), EC 3.5.1.78
   Glutathionylspermidine + H2O => Reduced glutathione + Spermidine  (cytosol)
   Genes: gss

28. Spermidine acetyltransferase (SPMDAT1), EC 2.3.1.57
   Acetyl-CoA + Spermidine => N1-Acetylspermidine + CoA + H+  (cytosol)
   Genes: speG

29. Spermidine acetyltransferase (N8) (SPMDAT2), EC 2.3.1.57
   Acetyl-CoA + Spermidine => CoA + H+ + N8-Acetylspermidine  (cytosol)
   Genes: speG

30. Arginine succinyltransferase (AST), EC 2.3.1.109
   L-Arginine + Succinyl-CoA => CoA + H+ + N2-Succinyl-L-arginine  (cytosol)
   Genes: astA

31. Succinylarginine dihydrolase (SADH), EC 2.6.1.69
   2 H+ + 2 H2O + N2-Succinyl-L-arginine => CO2 + 2 Ammonium + N2-Succinyl-L-ornithine  (cytosol)
   Genes: astB

32. Succinylornithine transaminase (SOTA), EC 2.6.1.81
   2-Oxoglutarate + N2-Succinyl-L-ornithine => L-Glutamate + N2-Succinyl-L-glutamate 5-semialdehyde  (cytosol)
   Genes: astC

33. Succinylglutamic semialdehyde dehydrogenase (SGSAD), EC 1.2.1.71
   H2O + NAD+ + N2-Succinyl-L-glutamate 5-semialdehyde => 2 H+ + NADH + N2-Succinyl-L-glutamate  (cytosol)
   Genes: astD

34. Succinylglutamate desuccinylase (SGDS), EC 3.5.1.96
   H2O + N2-Succinyl-L-glutamate => L-Glutamate + Succinate  (cytosol)
   Genes: astE

35. Ornithine Decarboxylase (ORNDC), EC 4.1.1.17
   H+ + Ornithine => CO2 + Putrescine  (cytosol)
   Genes: speC or speF

36. adenosylmethionine decarboxylase (ADMDC), EC 4.1.1.50
   S-Adenosyl-L-methionine + H+ => S-Adenosylmethioninamine + CO2  (cytosol)
   Genes: speD

37. aminopropylcadaverine synthase (APCS), EC 2.5.1.16
   1,5-Diaminopentane + S-Adenosylmethioninamine => 5-Methylthioadenosine + H+ + N-3-aminopropyl-1,5-diaminopentane  (cytosol)
   Genes: speE

38. aminopeptidase (pro-gly) (AMPTASEPG), EC 3.4.11.2
   H2O + L-Prolinylglycine => Glycine + L-Proline  (cytosol)
   Genes: pepA or pepD or pepB or pepN

39. arginine decarboxylase (ARGDCpp), EC 4.1.1.19
   L-Arginine + H+ => Agmatine + CO2  (periplasm)
   Genes: speA

40. carbamoyl-phosphate synthase (glutamine-hydrolysing) (CBPS), EC 6.3.5.5
   2 ATP + L-Glutamine + H2O + Bicarbonate => 2 ADP + Carbamoyl phosphate + L-Glutamate + 2 H+ + Phosphate  (cytosol)
   Genes: carA and carB